Reactions with no subsystem in Zea mays (part 86 of 94)
Subsystem of v1 (niazchebuet/mazie_CH), a genome-scale metabolic model of Zea mays. It holds 2256 reactions and 3193 genes.

- H2O + Protein Tyrosine Phosphate ⇌ Orthophosphate + Protein Tyrosine in the  Mesophyll mitochondria. Protein-tyrosine-phosphate phosphohydrolase, encoded by LOC100283147 or LOC541880 or LOC100283147 or LOC100285379 or LOC100283147 or LOC100272878 or LOC100283147 or LOC100283587 or LOC100283147 or LOC100193119 or LOC100283147 or LOC100191574 or LOC100283147 or LOC100283531 or LOC100283147 or LOC100383730 or LOC100283147 or LOC732724 or LOC100283147 or LOC103635116 or LOC100283147 or LOC100284117 or LOC100283147 or LOC100285227 or LOC100283147 or LOC732727 or LOC100283147 or LOC100285381 or LOC100283147 or LOC100283963 or LOC100283147 or LOC100191983 or LOC100283147 or LOC541689 or LOC100283147 or LOC100282991 or LOC100283147 or LOC100272608 or LOC100283147 or LOC100282709 or LOC100283147 or AC203253.4_FGP001 or LOC100283147 or LOC100284443 or LOC100283147 or LOC100282515 or LOC100283147 or LOC100382937 or LOC100283147 or LOC103647081 or LOC100283147 or LOC100191164 or LOC100283147 or LOC103648286 or LOC100283147 or LOC100283495 or LOC100283147 or AC194264.3_FGP006 or LOC100283147 or LOC103643201 or LOC100283147 or LOC103643201 or LOC100283147 or LOC103643638 or LOC100283147 or LOC732725 or LOC541880 or LOC100285379 or LOC541880 or LOC100272878 or LOC541880 or LOC100283587 or LOC541880 or LOC100193119 or LOC541880 or LOC100191574 or LOC541880 or LOC100283531 or LOC541880 or LOC100383730 or LOC541880 or LOC732724 or LOC541880 or LOC103635116 or LOC541880 or LOC100284117 or LOC541880 or LOC100285227 or LOC541880 or LOC732727 or LOC541880 or LOC100285381 or LOC541880 or LOC100283963 or LOC541880 or LOC100191983 or LOC541880 or LOC541689 or LOC541880 or LOC100282991 or LOC541880 or LOC100272608 or LOC541880 or LOC100282709 or LOC541880 or AC203253.4_FGP001 or LOC541880 or LOC100284443 or LOC541880 or LOC100282515 or LOC541880 or LOC100382937 or LOC541880 or LOC103647081 or LOC541880 or LOC100191164 or LOC541880 or LOC103648286 or LOC541880 or LOC100283495 or LOC541880 or AC194264.3_FGP006 or LOC541880 or LOC103643201 or LOC541880 or LOC103643201 or LOC541880 or LOC103643638 or LOC541880 or LOC732725 or LOC100285379 or LOC100272878 or LOC100285379 or LOC100283587 or LOC100285379 or LOC100193119 or LOC100285379 or LOC100191574 or LOC100285379 or LOC100283531 or LOC100285379 or LOC100383730 or LOC100285379 or LOC732724 or LOC100285379 or LOC103635116 or LOC100285379 or LOC100284117 or LOC100285379 or LOC100285227 or LOC100285379 or LOC732727 or LOC100285379 or LOC100285381 or LOC100285379 or LOC100283963 or LOC100285379 or LOC100191983 or LOC100285379 or LOC541689 or LOC100285379 or LOC100282991 or LOC100285379 or LOC100272608 or LOC100285379 or LOC100282709 or LOC100285379 or AC203253.4_FGP001 or LOC100285379 or LOC100284443 or LOC100285379 or LOC100282515 or LOC100285379 or LOC100382937 or LOC100285379 or LOC103647081 or LOC100285379 or LOC100191164 or LOC100285379 or LOC103648286 or LOC100285379 or LOC100283495 or LOC100285379 or AC194264.3_FGP006 or LOC100285379 or LOC103643201 or LOC100285379 or LOC103643201 or LOC100285379 or LOC103643638 or LOC100285379 or LOC732725 or LOC100272878 or LOC100283587 or LOC100272878 or LOC100193119 or LOC100272878 or LOC100191574 or LOC100272878 or LOC100283531 or LOC100272878 or LOC100383730 or LOC100272878 or LOC732724 or LOC100272878 or LOC103635116 or LOC100272878 or LOC100284117 or LOC100272878 or LOC100285227 or LOC100272878 or LOC732727 or LOC100272878 or LOC100285381 or LOC100272878 or LOC100283963 or LOC100272878 or LOC100191983 or LOC100272878 or LOC541689 or LOC100272878 or LOC100282991 or LOC100272878 or LOC100272608 or LOC100272878 or LOC100282709 or LOC100272878 or AC203253.4_FGP001 or LOC100272878 or LOC100284443 or LOC100272878 or LOC100282515 or LOC100272878 or LOC100382937 or LOC100272878 or LOC103647081 or LOC100272878 or LOC100191164 or LOC100272878 or LOC103648286 or LOC100272878 or LOC100283495 or LOC100272878 or AC194264.3_FGP006 or LOC100272878 or LOC103643201 or LOC100272878 or LOC103643201 or LOC100272878 or LOC103643638 or LOC100272878 or LOC732725 or LOC100283587 or LOC100193119 or LOC100283587 or LOC100191574 or LOC100283587 or LOC100283531 or LOC100283587 or LOC100383730 or LOC100283587 or LOC732724 or LOC100283587 or LOC103635116 or LOC100283587 or LOC100284117 or LOC100283587 or LOC100285227 or LOC100283587 or LOC732727 or LOC100283587 or LOC100285381 or LOC100283587 or LOC100283963 or LOC100283587 or LOC100191983 or LOC100283587 or LOC541689 or LOC100283587 or LOC100282991 or LOC100283587 or LOC100272608 or LOC100283587 or LOC100282709 or LOC100283587 or AC203253.4_FGP001 or LOC100283587 or LOC100284443 or LOC100283587 or LOC100282515 or LOC100283587 or LOC100382937 or LOC100283587 or LOC103647081 or LOC100283587 or LOC100191164 or LOC100283587 or LOC103648286 or LOC100283587 or LOC100283495 or LOC100283587 or AC194264.3_FGP006 or LOC100283587 or LOC103643201 or LOC100283587 or LOC103643201 or LOC100283587 or LOC103643638 or LOC100283587 or LOC732725 or LOC100193119 or LOC100191574 or LOC100193119 or LOC100283531 or LOC100193119 or LOC100383730 or LOC100193119 or LOC732724 or LOC100193119 or LOC103635116 or LOC100193119 or LOC100284117 or LOC100193119 or LOC100285227 or LOC100193119 or LOC732727 or LOC100193119 or LOC100285381 or LOC100193119 or LOC100283963 or LOC100193119 or LOC100191983 or LOC100193119 or LOC541689 or LOC100193119 or LOC100282991 or LOC100193119 or LOC100272608 or LOC100193119 or LOC100282709 or LOC100193119 or AC203253.4_FGP001 or LOC100193119 or LOC100284443 or LOC100193119 or LOC100282515 or LOC100193119 or LOC100382937 or LOC100193119 or LOC103647081 or LOC100193119 or LOC100191164 or LOC100193119 or LOC103648286 or LOC100193119 or LOC100283495 or LOC100193119 or AC194264.3_FGP006 or LOC100193119 or LOC103643201 or LOC100193119 or LOC103643201 or LOC100193119 or LOC103643638 or LOC100193119 or LOC732725 or LOC100191574 or LOC100283531 or LOC100191574 or LOC100383730 or LOC100191574 or LOC732724 or LOC100191574 or LOC103635116 or LOC100191574 or LOC100284117 or LOC100191574 or LOC100285227 or LOC100191574 or LOC732727 or LOC100191574 or LOC100285381 or LOC100191574 or LOC100283963 or LOC100191574 or LOC100191983 or LOC100191574 or LOC541689 or LOC100191574 or LOC100282991 or LOC100191574 or LOC100272608 or LOC100191574 or LOC100282709 or LOC100191574 or AC203253.4_FGP001 or LOC100191574 or LOC100284443 or LOC100191574 or LOC100282515 or LOC100191574 or LOC100382937 or LOC100191574 or LOC103647081 or LOC100191574 or LOC100191164 or LOC100191574 or LOC103648286 or LOC100191574 or LOC100283495 or LOC100191574 or AC194264.3_FGP006 or LOC100191574 or LOC103643201 or LOC100191574 or LOC103643201 or LOC100191574 or LOC103643638 or LOC100191574 or LOC732725 or LOC100283531 or LOC100383730 or LOC100283531 or LOC732724 or LOC100283531 or LOC103635116 or LOC100283531 or LOC100284117 or LOC100283531 or LOC100285227 or LOC100283531 or LOC732727 or LOC100283531 or LOC100285381 or LOC100283531 or LOC100283963 or LOC100283531 or LOC100191983 or LOC100283531 or LOC541689 or LOC100283531 or LOC100282991 or LOC100283531 or LOC100272608 or LOC100283531 or LOC100282709 or LOC100283531 or AC203253.4_FGP001 or LOC100283531 or LOC100284443 or LOC100283531 or LOC100282515 or LOC100283531 or LOC100382937 or LOC100283531 or LOC103647081 or LOC100283531 or LOC100191164 or LOC100283531 or LOC103648286 or LOC100283531 or LOC100283495 or LOC100283531 or AC194264.3_FGP006 or LOC100283531 or LOC103643201 or LOC100283531 or LOC103643201 or LOC100283531 or LOC103643638 or LOC100283531 or LOC732725 or LOC100383730 or LOC732724 or LOC100383730 or LOC103635116 or LOC100383730 or LOC100284117 or LOC100383730 or LOC100285227 or LOC100383730 or LOC732727 or LOC100383730 or LOC100285381 or LOC100383730 or LOC100283963 or LOC100383730 or LOC100191983 or LOC100383730 or LOC541689 or LOC100383730 or LOC100282991 or LOC100383730 or LOC100272608 or LOC100383730 or LOC100282709 or LOC100383730 or AC203253.4_FGP001 or LOC100383730 or LOC100284443 or LOC100383730 or LOC100282515 or LOC100383730 or LOC100382937 or LOC100383730 or LOC103647081 or LOC100383730 or LOC100191164 or LOC100383730 or LOC103648286 or LOC100383730 or LOC100283495 or LOC100383730 or AC194264.3_FGP006 or LOC100383730 or LOC103643201 or LOC100383730 or LOC103643201 or LOC100383730 or LOC103643638 or LOC100383730 or LOC732725 or LOC732724 or LOC103635116 or LOC732724 or LOC100284117 or LOC732724 or LOC100285227 or LOC732724 or LOC732727 or LOC732724 or LOC100285381 or LOC732724 or LOC100283963 or LOC732724 or LOC100191983 or LOC732724 or LOC541689 or LOC732724 or LOC100282991 or LOC732724 or LOC100272608 or LOC732724 or LOC100282709 or LOC732724 or AC203253.4_FGP001 or LOC732724 or LOC100284443 or LOC732724 or LOC100282515 or LOC732724 or LOC100382937 or LOC732724 or LOC103647081 or LOC732724 or LOC100191164 or LOC732724 or LOC103648286 or LOC732724 or LOC100283495 or LOC732724 or AC194264.3_FGP006 or LOC732724 or LOC103643201 or LOC732724 or LOC103643201 or LOC732724 or LOC103643638 or LOC732724 or LOC732725 or LOC103635116 or LOC100284117 or LOC103635116 or LOC100285227 or LOC103635116 or LOC732727 or LOC103635116 or LOC100285381 or LOC103635116 or LOC100283963 or LOC103635116 or LOC100191983 or LOC103635116 or LOC541689 or LOC103635116 or LOC100282991 or LOC103635116 or LOC100272608 or LOC103635116 or LOC100282709 or LOC103635116 or AC203253.4_FGP001 or LOC103635116 or LOC100284443 or LOC103635116 or LOC100282515 or LOC103635116 or LOC100382937 or LOC103635116 or LOC103647081 or LOC103635116 or LOC100191164 or LOC103635116 or LOC103648286 or LOC103635116 or LOC100283495 or LOC103635116 or AC194264.3_FGP006 or LOC103635116 or LOC103643201 or LOC103635116 or LOC103643201 or LOC103635116 or LOC103643638 or LOC103635116 or LOC732725 or LOC100284117 or LOC100285227 or LOC100284117 or LOC732727 or LOC100284117 or LOC100285381 or LOC100284117 or LOC100283963 or LOC100284117 or LOC100191983 or LOC100284117 or LOC541689 or LOC100284117 or LOC100282991 or LOC100284117 or LOC100272608 or LOC100284117 or LOC100282709 or LOC100284117 or AC203253.4_FGP001 or LOC100284117 or LOC100284443 or LOC100284117 or LOC100282515 or LOC100284117 or LOC100382937 or LOC100284117 or LOC103647081 or LOC100284117 or LOC100191164 or LOC100284117 or LOC103648286 or LOC100284117 or LOC100283495 or LOC100284117 or AC194264.3_FGP006 or LOC100284117 or LOC103643201 or LOC100284117 or LOC103643201 or LOC100284117 or LOC103643638 or LOC100284117 or LOC732725 or LOC100285227 or LOC732727 or LOC100285227 or LOC100285381 or LOC100285227 or LOC100283963 or LOC100285227 or LOC100191983 or LOC100285227 or LOC541689 or LOC100285227 or LOC100282991 or LOC100285227 or LOC100272608 or LOC100285227 or LOC100282709 or LOC100285227 or AC203253.4_FGP001 or LOC100285227 or LOC100284443 or LOC100285227 or LOC100282515 or LOC100285227 or LOC100382937 or LOC100285227 or LOC103647081 or LOC100285227 or LOC100191164 or LOC100285227 or LOC103648286 or LOC100285227 or LOC100283495 or LOC100285227 or AC194264.3_FGP006 or LOC100285227 or LOC103643201 or LOC100285227 or LOC103643201 or LOC100285227 or LOC103643638 or LOC100285227 or LOC732725 or LOC732727 or LOC100285381 or LOC732727 or LOC100283963 or LOC732727 or LOC100191983 or LOC732727 or LOC541689 or LOC732727 or LOC100282991 or LOC732727 or LOC100272608 or LOC732727 or LOC100282709 or LOC732727 or AC203253.4_FGP001 or LOC732727 or LOC100284443 or LOC732727 or LOC100282515 or LOC732727 or LOC100382937 or LOC732727 or LOC103647081 or LOC732727 or LOC100191164 or LOC732727 or LOC103648286 or LOC732727 or LOC100283495 or LOC732727 or AC194264.3_FGP006 or LOC732727 or LOC103643201 or LOC732727 or LOC103643201 or LOC732727 or LOC103643638 or LOC732727 or LOC732725 or LOC100285381 or LOC100283963 or LOC100285381 or LOC100191983 or LOC100285381 or LOC541689 or LOC100285381 or LOC100282991 or LOC100285381 or LOC100272608 or LOC100285381 or LOC100282709 or LOC100285381 or AC203253.4_FGP001 or LOC100285381 or LOC100284443 or LOC100285381 or LOC100282515 or LOC100285381 or LOC100382937 or LOC100285381 or LOC103647081 or LOC100285381 or LOC100191164 or LOC100285381 or LOC103648286 or LOC100285381 or LOC100283495 or LOC100285381 or AC194264.3_FGP006 or LOC100285381 or LOC103643201 or LOC100285381 or LOC103643201 or LOC100285381 or LOC103643638 or LOC100285381 or LOC732725 or LOC100283963 or LOC100191983 or LOC100283963 or LOC541689 or LOC100283963 or LOC100282991 or LOC100283963 or LOC100272608 or LOC100283963 or LOC100282709 or LOC100283963 or AC203253.4_FGP001 or LOC100283963 or LOC100284443 or LOC100283963 or LOC100282515 or LOC100283963 or LOC100382937 or LOC100283963 or LOC103647081 or LOC100283963 or LOC100191164 or LOC100283963 or LOC103648286 or LOC100283963 or LOC100283495 or LOC100283963 or AC194264.3_FGP006 or LOC100283963 or LOC103643201 or LOC100283963 or LOC103643201 or LOC100283963 or LOC103643638 or LOC100283963 or LOC732725 or LOC100191983 or LOC541689 or LOC100191983 or LOC100282991 or LOC100191983 or LOC100272608 or LOC100191983 or LOC100282709 or LOC100191983 or AC203253.4_FGP001 or LOC100191983 or LOC100284443 or LOC100191983 or LOC100282515 or LOC100191983 or LOC100382937 or LOC100191983 or LOC103647081 or LOC100191983 or LOC100191164 or LOC100191983 or LOC103648286 or LOC100191983 or LOC100283495 or LOC100191983 or AC194264.3_FGP006 or LOC100191983 or LOC103643201 or LOC100191983 or LOC103643201 or LOC100191983 or LOC103643638 or LOC100191983 or LOC732725 or LOC541689 or LOC100282991 or LOC541689 or LOC100272608 or LOC541689 or LOC100282709 or LOC541689 or AC203253.4_FGP001 or LOC541689 or LOC100284443 or LOC541689 or LOC100282515 or LOC541689 or LOC100382937 or LOC541689 or LOC103647081 or LOC541689 or LOC100191164 or LOC541689 or LOC103648286 or LOC541689 or LOC100283495 or LOC541689 or AC194264.3_FGP006 or LOC541689 or LOC103643201 or LOC541689 or LOC103643201 or LOC541689 or LOC103643638 or LOC541689 or LOC732725 or LOC100282991 or LOC100272608 or LOC100282991 or LOC100282709 or LOC100282991 or AC203253.4_FGP001 or LOC100282991 or LOC100284443 or LOC100282991 or LOC100282515 or LOC100282991 or LOC100382937 or LOC100282991 or LOC103647081 or LOC100282991 or LOC100191164 or LOC100282991 or LOC103648286 or LOC100282991 or LOC100283495 or LOC100282991 or AC194264.3_FGP006 or LOC100282991 or LOC103643201 or LOC100282991 or LOC103643201 or LOC100282991 or LOC103643638 or LOC100282991 or LOC732725 or LOC100272608 or LOC100282709 or LOC100272608 or AC203253.4_FGP001 or LOC100272608 or LOC100284443 or LOC100272608 or LOC100282515 or LOC100272608 or LOC100382937 or LOC100272608 or LOC103647081 or LOC100272608 or LOC100191164 or LOC100272608 or LOC103648286 or LOC100272608 or LOC100283495 or LOC100272608 or AC194264.3_FGP006 or LOC100272608 or LOC103643201 or LOC100272608 or LOC103643201 or LOC100272608 or LOC103643638 or LOC100272608 or LOC732725 or LOC100282709 or AC203253.4_FGP001 or LOC100282709 or LOC100284443 or LOC100282709 or LOC100282515 or LOC100282709 or LOC100382937 or LOC100282709 or LOC103647081 or LOC100282709 or LOC100191164 or LOC100282709 or LOC103648286 or LOC100282709 or LOC100283495 or LOC100282709 or AC194264.3_FGP006 or LOC100282709 or LOC103643201 or LOC100282709 or LOC103643201 or LOC100282709 or LOC103643638 or LOC100282709 or LOC732725 or AC203253.4_FGP001 or LOC100284443 or AC203253.4_FGP001 or LOC100282515 or AC203253.4_FGP001 or LOC100382937 or AC203253.4_FGP001 or LOC103647081 or AC203253.4_FGP001 or LOC100191164 or AC203253.4_FGP001 or LOC103648286 or AC203253.4_FGP001 or LOC100283495 or AC203253.4_FGP001 or AC194264.3_FGP006 or AC203253.4_FGP001 or LOC103643201 or AC203253.4_FGP001 or LOC103643201 or AC203253.4_FGP001 or LOC103643638 or AC203253.4_FGP001 or LOC732725 or LOC100284443 or LOC100282515 or LOC100284443 or LOC100382937 or LOC100284443 or LOC103647081 or LOC100284443 or LOC100191164 or LOC100284443 or LOC103648286 or LOC100284443 or LOC100283495 or LOC100284443 or AC194264.3_FGP006 or LOC100284443 or LOC103643201 or LOC100284443 or LOC103643201 or LOC100284443 or LOC103643638 or LOC100284443 or LOC732725 or LOC100282515 or LOC100382937 or LOC100282515 or LOC103647081 or LOC100282515 or LOC100191164 or LOC100282515 or LOC103648286 or LOC100282515 or LOC100283495 or LOC100282515 or AC194264.3_FGP006 or LOC100282515 or LOC103643201 or LOC100282515 or LOC103643201 or LOC100282515 or LOC103643638 or LOC100282515 or LOC732725 or LOC100382937 or LOC103647081 or LOC100382937 or LOC100191164 or LOC100382937 or LOC103648286 or LOC100382937 or LOC100283495 or LOC100382937 or AC194264.3_FGP006 or LOC100382937 or LOC103643201 or LOC100382937 or LOC103643201 or LOC100382937 or LOC103643638 or LOC100382937 or LOC732725 or LOC103647081 or LOC100191164 or LOC103647081 or LOC103648286 or LOC103647081 or LOC100283495 or LOC103647081 or AC194264.3_FGP006 or LOC103647081 or LOC103643201 or LOC103647081 or LOC103643201 or LOC103647081 or LOC103643638 or LOC103647081 or LOC732725 or LOC100191164 or LOC103648286 or LOC100191164 or LOC100283495 or LOC100191164 or AC194264.3_FGP006 or LOC100191164 or LOC103643201 or LOC100191164 or LOC103643201 or LOC100191164 or LOC103643638 or LOC100191164 or LOC732725 or LOC103648286 or LOC100283495 or LOC103648286 or AC194264.3_FGP006 or LOC103648286 or LOC103643201 or LOC103648286 or LOC103643201 or LOC103648286 or LOC103643638 or LOC103648286 or LOC732725 or LOC100283495 or AC194264.3_FGP006 or LOC100283495 or LOC103643201 or LOC100283495 or LOC103643201 or LOC100283495 or LOC103643638 or LOC100283495 or LOC732725 or AC194264.3_FGP006 or LOC103643201 or AC194264.3_FGP006 or LOC103643201 or AC194264.3_FGP006 or LOC103643638 or AC194264.3_FGP006 or LOC732725 or LOC103643201 or LOC103643201 or LOC103643201 or LOC103643638 or LOC103643201 or LOC732725 or LOC103643201 or LOC103643638 or LOC103643201 or LOC732725 or LOC103643638 or LOC732725.
- 3-Hydroxy-Anthranilate ⇌ CO2 + 2-Aminophenol in the  Bundle sheath cytosol. rxn01931, encoded by GRMZM2G042269.
- 3-Hydroxy-Anthranilate ⇌ CO2 + 2-Aminophenol in the  Mesophyll cytosol. rxn01931, encoded by GRMZM2G042269.
- UDP-Alpha-D-Galactose + B-D-Gal-14-B-D-Nacgln-Glglycopeptides ⇌ UDP + Alpha-D-Galactosyl-1,3-Beta-D-Galactosyl-1,4-N-Acetyl-D-Glucosaminyl-R in the  Bundle sheath cytosol. UDP-alpha-D-galactose beta-D-galactosyl-(1->4)-beta-N-acetyl-D-glucosaminyl-R 3-alpha-D-galactosyltransferase, no gene assigned.
- UDP-Alpha-D-Galactose + B-D-Gal-14-B-D-Nacgln-Glglycopeptides ⇌ UDP + Alpha-D-Galactosyl-1,3-Beta-D-Galactosyl-1,4-N-Acetyl-D-Glucosaminyl-R in the  Mesophyll cytosol. UDP-alpha-D-galactose beta-D-galactosyl-(1->4)-beta-N-acetyl-D-glucosaminyl-R 3-alpha-D-galactosyltransferase, no gene assigned.
- H+ + NADPH + Oxygen + Nitrile ⇌ H2O + NADP + Cyanohydrin in the  Bundle sheath plastid. nitrile,NADPH oxygen oxidoreductase, encoded by LOC103646858.
- Cyanohydrin → Aldehyde + HCN in the  Bundle sheath plastid. Cyanohydrin aldehyde-lyase (cyanide-forming), encoded by LOC100382402 or LOC100285510.
- UDP-Glucose + Cyanohydrin ⇌ UDP + Cyanoglycoside in the  Bundle sheath plastid. UDPglucose (S)-4-hydroxymandelonitrile beta-D-glucosyltransferase, encoded by LOC100284975.
- H2O + Cyanoglycoside → Alpha-Glucose + Cyanohydrin in the  Bundle sheath plastid. Cyanoglycoside glucohydrolase, encoded by LOC100279508 or LOC100192939 or LOC100279508 or LOC103650331 or LOC100279508 or AC234160.1_FG003 or LOC100279508 or LOC103630392 or LOC100192939 or LOC103650331 or LOC100192939 or AC234160.1_FG003 or LOC100192939 or LOC103630392 or LOC103650331 or AC234160.1_FG003 or LOC103650331 or LOC103630392 or AC234160.1_FG003 or LOC103630392.
- H+ + NADPH + Oxygen + Nitrile ⇌ H2O + NADP + Cyanohydrin in the  Mesophyll plastid. nitrile,NADPH oxygen oxidoreductase, encoded by LOC103646858.
- Cyanohydrin → Aldehyde + HCN in the  Mesophyll plastid. Cyanohydrin aldehyde-lyase (cyanide-forming), encoded by LOC100382402 or LOC100285510.
- UDP-Glucose + Cyanohydrin ⇌ UDP + Cyanoglycoside in the  Mesophyll plastid. UDPglucose (S)-4-hydroxymandelonitrile beta-D-glucosyltransferase, encoded by LOC100284975.
- H2O + Cyanoglycoside → Alpha-Glucose + Cyanohydrin in the  Mesophyll plastid. Cyanoglycoside glucohydrolase, encoded by LOC100279508 or LOC100192939 or LOC100279508 or LOC103650331 or LOC100279508 or AC234160.1_FG003 or LOC100279508 or LOC103630392 or LOC100192939 or LOC103650331 or LOC100192939 or AC234160.1_FG003 or LOC100192939 or LOC103630392 or LOC103650331 or AC234160.1_FG003 or LOC103650331 or LOC103630392 or AC234160.1_FG003 or LOC103630392.
- H2O + 3-P-Serine ⇌ Orthophosphate + D-Serine in the  Bundle sheath plastid. D-O-Phosphoserine phosphohydrolase, encoded by LOC100285190.
- H2O + 3-P-Serine ⇌ Orthophosphate + D-Serine in the  Mesophyll plastid. D-O-Phosphoserine phosphohydrolase, encoded by LOC100285190.
- ATP + Caldesmon ⇌ ADP + Caldesmon Phosphate in the  Bundle sheath cytosol. ATP Caldesmon phosphotransferase (Ca2+ calmodulin-dependent), encoded by LOC100284681 or LOC103648263 or LOC100284681 or GRMZM2G399821 or LOC103648263 or GRMZM2G399821.
- ATP + Caldesmon ⇌ ADP + Caldesmon Phosphate in the  Mesophyll cytosol. ATP Caldesmon phosphotransferase (Ca2+ calmodulin-dependent), encoded by LOC100284681 or LOC103648263 or LOC100284681 or GRMZM2G399821 or LOC103648263 or GRMZM2G399821.
- H2O + NAD + 2-Propynal → H+ + NADH + Propynoate in the  Bundle sheath cytosol. 2-Propyn-1-al NAD+ oxidoreductase, encoded by LOC100282748.
- H2O + NAD + 2-Propynal → H+ + NADH + Propynoate in the  Bundle sheath mitochondria. 2-Propyn-1-al NAD+ oxidoreductase, encoded by LOC100282748.
- H2O + NAD + 2-Propynal → H+ + NADH + Propynoate in the  Bundle sheath plastid. 2-Propyn-1-al NAD+ oxidoreductase, encoded by LOC100282748.
- H2O + NAD + 2-Propynal → H+ + NADH + Propynoate in the  Mesophyll cytosol. 2-Propyn-1-al NAD+ oxidoreductase, encoded by LOC100282748.
- H2O + NAD + 2-Propynal → NADH + H+ + Propynoate in the  Mesophyll plastid. 2-Propyn-1-al NAD+ oxidoreductase, encoded by LOC100282748.
- 4-Coumarate + Oxygen → H2O + Caffeoquinone in the  Bundle sheath cytosol. 4-Coumarate oxygen oxidoreductase, encoded by NP_001149552.
- 4-Coumarate + Oxygen → H2O + Caffeoquinone in the  Mesophyll cytosol. 4-Coumarate oxygen oxidoreductase, encoded by NP_001149552.
- FAD + Dihydro-Sphingosine ⇌ FADH2 + Sphingosine in the  Bundle sheath cytosol. rxn02135, encoded by LOC100283443.
- FAD + Dihydro-Sphingosine ⇌ FADH2 + Sphingosine in the  Mesophyll cytosol. rxn02135, encoded by LOC100283443.
- dTDP-D-Glucose ⇌ dTDP-Galactose in the  Bundle sheath cytosol. dTDPglucose 4-epimerase, encoded by LOC100193772 or LOC100383103 or LOC100193772 or LOC542127 or LOC100193772 or GRMZM2G095945 or LOC100383103 or LOC542127 or LOC100383103 or GRMZM2G095945 or LOC542127 or GRMZM2G095945.
- dTDP-D-Glucose ⇌ dTDP-Galactose in the  Mesophyll cytosol. dTDPglucose 4-epimerase, encoded by LOC100193772 or LOC100383103 or LOC100193772 or LOC542127 or LOC100193772 or GRMZM2G095945 or LOC100383103 or LOC542127 or LOC100383103 or GRMZM2G095945 or LOC542127 or GRMZM2G095945.
- tRNA Uridine ⇌ tRNA Pseudouridine in the  Bundle sheath cytosol. tRNA-uridine uracilmutase, encoded by GRMZM2G095782 or AC216010.3_FG001 or GRMZM2G095782 or LOC100272459 or GRMZM2G095782 or LOC100283773 or AC216010.3_FG001 or LOC100272459 or AC216010.3_FG001 or LOC100283773 or LOC100272459 or LOC100283773.
- tRNA Uridine ⇌ tRNA Pseudouridine in the  Mesophyll cytosol. tRNA-uridine uracilmutase, encoded by GRMZM2G095782 or AC216010.3_FG001 or GRMZM2G095782 or LOC100272459 or GRMZM2G095782 or LOC100283773 or AC216010.3_FG001 or LOC100272459 or AC216010.3_FG001 or LOC100283773 or LOC100272459 or LOC100283773.
- H+ + NADPH + Cinnamaldehyde ⇌ NADP + Cinnamyl Alcohol in the  Bundle sheath cytosol. cinnamyl-alcohol NADP+ oxidoreductase, encoded by bm1.
- H+ + NADPH + Cinnamaldehyde ⇌ NADP + Cinnamyl Alcohol in the  Mesophyll cytosol. cinnamyl-alcohol NADP+ oxidoreductase, encoded by bm1.
- Acetyl-CoA + Chloramphenicol ⇌ CoA + Chloramphenicol 3-Acetate in the  Bundle sheath cytosol. Acetyl-CoA chloramphenicol O3-acetyltransferase, encoded by GRMZM2G021456.
- NAD + 3Beta-Hydroxy-Delta5-Steroid ⇌ H+ + NADH + 3-Oxo-Delta5-Steroid in the  Bundle sheath cytosol. 3beta-Hydroxy-delta5-steroid NAD+ 3-oxidoreductase, no gene assigned.
- NAD + 3Beta-Hydroxy-Delta5-Steroid ⇌ H+ + NADH + 3-Oxo-Delta5-Steroid in the  Mesophyll cytosol. 3beta-Hydroxy-delta5-steroid NAD+ 3-oxidoreductase, no gene assigned.
- H2O + Oxygen + 2,5-Dihydroxypyridine → Carboxyl-Group + Maleamate in the  Bundle sheath cytosol. 2,5-Dihydroxypyridine oxygen 5,6-oxidoreductase, no gene assigned.
- H2O + Oxygen + 2,5-Dihydroxypyridine → Carboxyl-Group + Maleamate in the  Mesophyll cytosol. 2,5-Dihydroxypyridine oxygen 5,6-oxidoreductase, no gene assigned.
- H2O + Oxygen + 2,5-Dihydroxypyridine → Carboxyl-Group + Maleamate in the  Mesophyll plastid. 2,5-Dihydroxypyridine oxygen 5,6-oxidoreductase, no gene assigned.
- 2-Ketoglutarate + Oxygen + Procollagen L-Proline ⇌ Suc + CO2 + Procollagen Trans-4-Hydroxy-L-Proline in the  Bundle sheath cytosol. Procollagen-L-proline,2-oxoglutarate oxygen oxidoreductase (4-hydroxylating), encoded by GRMZM2G025867 and LOC100303994.
- 2-Ketoglutarate + Oxygen + Flavanone ⇌ Suc + CO2 + Dihydroflavonols in the  Bundle sheath cytosol. MR00006[c], encoded by LOC103642860 or GRMZM2G159822 or LOC103642860 or LOC100281145 or LOC103642860 or AC197699.3_FGP003 or LOC103642860 or LOC103639274 or LOC103642860 or GRMZM2G057891 or LOC103642860 or LOC103636527 or LOC103642860 or GRMZM2G426175 or LOC103642860 or LOC100283169 or LOC103642860 or a2 or LOC103642860 or LOC100283148 or LOC103642860 or LOC103655881 or LOC103642860 or LOC100280091 or LOC103642860 or LOC100502161 or LOC103642860 or LOC100383581 or LOC103642860 or LOC100280519 or LOC103642860 or LOC542712 or LOC103642860 or LOC100501142 or LOC103642860 or GRMZM2G475380 or LOC103642860 or AC212219.3_FGP005 or LOC103642860 or LOC100284800 or LOC103642860 or LOC100285776 or LOC103642860 or AC234528.1_FGP006 or LOC103642860 or LOC103643735 or GRMZM2G159822 or LOC100281145 or GRMZM2G159822 or AC197699.3_FGP003 or GRMZM2G159822 or LOC103639274 or GRMZM2G159822 or GRMZM2G057891 or GRMZM2G159822 or LOC103636527 or GRMZM2G159822 or GRMZM2G426175 or GRMZM2G159822 or LOC100283169 or GRMZM2G159822 or a2 or GRMZM2G159822 or LOC100283148 or GRMZM2G159822 or LOC103655881 or GRMZM2G159822 or LOC100280091 or GRMZM2G159822 or LOC100502161 or GRMZM2G159822 or LOC100383581 or GRMZM2G159822 or LOC100280519 or GRMZM2G159822 or LOC542712 or GRMZM2G159822 or LOC100501142 or GRMZM2G159822 or GRMZM2G475380 or GRMZM2G159822 or AC212219.3_FGP005 or GRMZM2G159822 or LOC100284800 or GRMZM2G159822 or LOC100285776 or GRMZM2G159822 or AC234528.1_FGP006 or GRMZM2G159822 or LOC103643735 or LOC100281145 or AC197699.3_FGP003 or LOC100281145 or LOC103639274 or LOC100281145 or GRMZM2G057891 or LOC100281145 or LOC103636527 or LOC100281145 or GRMZM2G426175 or LOC100281145 or LOC100283169 or LOC100281145 or a2 or LOC100281145 or LOC100283148 or LOC100281145 or LOC103655881 or LOC100281145 or LOC100280091 or LOC100281145 or LOC100502161 or LOC100281145 or LOC100383581 or LOC100281145 or LOC100280519 or LOC100281145 or LOC542712 or LOC100281145 or LOC100501142 or LOC100281145 or GRMZM2G475380 or LOC100281145 or AC212219.3_FGP005 or LOC100281145 or LOC100284800 or LOC100281145 or LOC100285776 or LOC100281145 or AC234528.1_FGP006 or LOC100281145 or LOC103643735 or AC197699.3_FGP003 or LOC103639274 or AC197699.3_FGP003 or GRMZM2G057891 or AC197699.3_FGP003 or LOC103636527 or AC197699.3_FGP003 or GRMZM2G426175 or AC197699.3_FGP003 or LOC100283169 or AC197699.3_FGP003 or a2 or AC197699.3_FGP003 or LOC100283148 or AC197699.3_FGP003 or LOC103655881 or AC197699.3_FGP003 or LOC100280091 or AC197699.3_FGP003 or LOC100502161 or AC197699.3_FGP003 or LOC100383581 or AC197699.3_FGP003 or LOC100280519 or AC197699.3_FGP003 or LOC542712 or AC197699.3_FGP003 or LOC100501142 or AC197699.3_FGP003 or GRMZM2G475380 or AC197699.3_FGP003 or AC212219.3_FGP005 or AC197699.3_FGP003 or LOC100284800 or AC197699.3_FGP003 or LOC100285776 or AC197699.3_FGP003 or AC234528.1_FGP006 or AC197699.3_FGP003 or LOC103643735 or LOC103639274 or GRMZM2G057891 or LOC103639274 or LOC103636527 or LOC103639274 or GRMZM2G426175 or LOC103639274 or LOC100283169 or LOC103639274 or a2 or LOC103639274 or LOC100283148 or LOC103639274 or LOC103655881 or LOC103639274 or LOC100280091 or LOC103639274 or LOC100502161 or LOC103639274 or LOC100383581 or LOC103639274 or LOC100280519 or LOC103639274 or LOC542712 or LOC103639274 or LOC100501142 or LOC103639274 or GRMZM2G475380 or LOC103639274 or AC212219.3_FGP005 or LOC103639274 or LOC100284800 or LOC103639274 or LOC100285776 or LOC103639274 or AC234528.1_FGP006 or LOC103639274 or LOC103643735 or GRMZM2G057891 or LOC103636527 or GRMZM2G057891 or GRMZM2G426175 or GRMZM2G057891 or LOC100283169 or GRMZM2G057891 or a2 or GRMZM2G057891 or LOC100283148 or GRMZM2G057891 or LOC103655881 or GRMZM2G057891 or LOC100280091 or GRMZM2G057891 or LOC100502161 or GRMZM2G057891 or LOC100383581 or GRMZM2G057891 or LOC100280519 or GRMZM2G057891 or LOC542712 or GRMZM2G057891 or LOC100501142 or GRMZM2G057891 or GRMZM2G475380 or GRMZM2G057891 or AC212219.3_FGP005 or GRMZM2G057891 or LOC100284800 or GRMZM2G057891 or LOC100285776 or GRMZM2G057891 or AC234528.1_FGP006 or GRMZM2G057891 or LOC103643735 or LOC103636527 or GRMZM2G426175 or LOC103636527 or LOC100283169 or LOC103636527 or a2 or LOC103636527 or LOC100283148 or LOC103636527 or LOC103655881 or LOC103636527 or LOC100280091 or LOC103636527 or LOC100502161 or LOC103636527 or LOC100383581 or LOC103636527 or LOC100280519 or LOC103636527 or LOC542712 or LOC103636527 or LOC100501142 or LOC103636527 or GRMZM2G475380 or LOC103636527 or AC212219.3_FGP005 or LOC103636527 or LOC100284800 or LOC103636527 or LOC100285776 or LOC103636527 or AC234528.1_FGP006 or LOC103636527 or LOC103643735 or GRMZM2G426175 or LOC100283169 or GRMZM2G426175 or a2 or GRMZM2G426175 or LOC100283148 or GRMZM2G426175 or LOC103655881 or GRMZM2G426175 or LOC100280091 or GRMZM2G426175 or LOC100502161 or GRMZM2G426175 or LOC100383581 or GRMZM2G426175 or LOC100280519 or GRMZM2G426175 or LOC542712 or GRMZM2G426175 or LOC100501142 or GRMZM2G426175 or GRMZM2G475380 or GRMZM2G426175 or AC212219.3_FGP005 or GRMZM2G426175 or LOC100284800 or GRMZM2G426175 or LOC100285776 or GRMZM2G426175 or AC234528.1_FGP006 or GRMZM2G426175 or LOC103643735 or LOC100283169 or a2 or LOC100283169 or LOC100283148 or LOC100283169 or LOC103655881 or LOC100283169 or LOC100280091 or LOC100283169 or LOC100502161 or LOC100283169 or LOC100383581 or LOC100283169 or LOC100280519 or LOC100283169 or LOC542712 or LOC100283169 or LOC100501142 or LOC100283169 or GRMZM2G475380 or LOC100283169 or AC212219.3_FGP005 or LOC100283169 or LOC100284800 or LOC100283169 or LOC100285776 or LOC100283169 or AC234528.1_FGP006 or LOC100283169 or LOC103643735 or a2 or LOC100283148 or a2 or LOC103655881 or a2 or LOC100280091 or a2 or LOC100502161 or a2 or LOC100383581 or a2 or LOC100280519 or a2 or LOC542712 or a2 or LOC100501142 or a2 or GRMZM2G475380 or a2 or AC212219.3_FGP005 or a2 or LOC100284800 or a2 or LOC100285776 or a2 or AC234528.1_FGP006 or a2 or LOC103643735 or LOC100283148 or LOC103655881 or LOC100283148 or LOC100280091 or LOC100283148 or LOC100502161 or LOC100283148 or LOC100383581 or LOC100283148 or LOC100280519 or LOC100283148 or LOC542712 or LOC100283148 or LOC100501142 or LOC100283148 or GRMZM2G475380 or LOC100283148 or AC212219.3_FGP005 or LOC100283148 or LOC100284800 or LOC100283148 or LOC100285776 or LOC100283148 or AC234528.1_FGP006 or LOC100283148 or LOC103643735 or LOC103655881 or LOC100280091 or LOC103655881 or LOC100502161 or LOC103655881 or LOC100383581 or LOC103655881 or LOC100280519 or LOC103655881 or LOC542712 or LOC103655881 or LOC100501142 or LOC103655881 or GRMZM2G475380 or LOC103655881 or AC212219.3_FGP005 or LOC103655881 or LOC100284800 or LOC103655881 or LOC100285776 or LOC103655881 or AC234528.1_FGP006 or LOC103655881 or LOC103643735 or LOC100280091 or LOC100502161 or LOC100280091 or LOC100383581 or LOC100280091 or LOC100280519 or LOC100280091 or LOC542712 or LOC100280091 or LOC100501142 or LOC100280091 or GRMZM2G475380 or LOC100280091 or AC212219.3_FGP005 or LOC100280091 or LOC100284800 or LOC100280091 or LOC100285776 or LOC100280091 or AC234528.1_FGP006 or LOC100280091 or LOC103643735 or LOC100502161 or LOC100383581 or LOC100502161 or LOC100280519 or LOC100502161 or LOC542712 or LOC100502161 or LOC100501142 or LOC100502161 or GRMZM2G475380 or LOC100502161 or AC212219.3_FGP005 or LOC100502161 or LOC100284800 or LOC100502161 or LOC100285776 or LOC100502161 or AC234528.1_FGP006 or LOC100502161 or LOC103643735 or LOC100383581 or LOC100280519 or LOC100383581 or LOC542712 or LOC100383581 or LOC100501142 or LOC100383581 or GRMZM2G475380 or LOC100383581 or AC212219.3_FGP005 or LOC100383581 or LOC100284800 or LOC100383581 or LOC100285776 or LOC100383581 or AC234528.1_FGP006 or LOC100383581 or LOC103643735 or LOC100280519 or LOC542712 or LOC100280519 or LOC100501142 or LOC100280519 or GRMZM2G475380 or LOC100280519 or AC212219.3_FGP005 or LOC100280519 or LOC100284800 or LOC100280519 or LOC100285776 or LOC100280519 or AC234528.1_FGP006 or LOC100280519 or LOC103643735 or LOC542712 or LOC100501142 or LOC542712 or GRMZM2G475380 or LOC542712 or AC212219.3_FGP005 or LOC542712 or LOC100284800 or LOC542712 or LOC100285776 or LOC542712 or AC234528.1_FGP006 or LOC542712 or LOC103643735 or LOC100501142 or GRMZM2G475380 or LOC100501142 or AC212219.3_FGP005 or LOC100501142 or LOC100284800 or LOC100501142 or LOC100285776 or LOC100501142 or AC234528.1_FGP006 or LOC100501142 or LOC103643735 or GRMZM2G475380 or AC212219.3_FGP005 or GRMZM2G475380 or LOC100284800 or GRMZM2G475380 or LOC100285776 or GRMZM2G475380 or AC234528.1_FGP006 or GRMZM2G475380 or LOC103643735 or AC212219.3_FGP005 or LOC100284800 or AC212219.3_FGP005 or LOC100285776 or AC212219.3_FGP005 or AC234528.1_FGP006 or AC212219.3_FGP005 or LOC103643735 or LOC100284800 or LOC100285776 or LOC100284800 or AC234528.1_FGP006 or LOC100284800 or LOC103643735 or LOC100285776 or AC234528.1_FGP006 or LOC100285776 or LOC103643735 or AC234528.1_FGP006 or LOC103643735.
- 2-Ketoglutarate + Oxygen + Dihydroflavonol ⇌ H2O + Suc + CO2 + Flavonol in the  Bundle sheath cytosol. dihydroflavonol,2-oxoglutarate oxygen oxidoreductase, encoded by FLS2 or FLS1.
- H2O + Cis-2-Enoyl-CoAs → (3R)-3-Hydroxyacyl-CoA in the  Bundle Sheath Peroxisome. (3R)-3-Hydroxyacyl-CoA hydro-lyase, encoded by LOC100383128 or LOC100285945 or LOC100383128 or LOC100192936 or LOC100383128 or LOC103630229 or LOC100383128 or LOC103628476 or LOC100383128 or LOC100281695 or LOC100383128 or LOC100193367 or LOC100383128 or LOC100284299 or LOC100383128 or LOC103654691 or LOC100383128 or GRMZM2G151087 or LOC100383128 or LOC100283153 or LOC100285945 or LOC100192936 or LOC100285945 or LOC103630229 or LOC100285945 or LOC103628476 or LOC100285945 or LOC100281695 or LOC100285945 or LOC100193367 or LOC100285945 or LOC100284299 or LOC100285945 or LOC103654691 or LOC100285945 or GRMZM2G151087 or LOC100285945 or LOC100283153 or LOC100192936 or LOC103630229 or LOC100192936 or LOC103628476 or LOC100192936 or LOC100281695 or LOC100192936 or LOC100193367 or LOC100192936 or LOC100284299 or LOC100192936 or LOC103654691 or LOC100192936 or GRMZM2G151087 or LOC100192936 or LOC100283153 or LOC103630229 or LOC103628476 or LOC103630229 or LOC100281695 or LOC103630229 or LOC100193367 or LOC103630229 or LOC100284299 or LOC103630229 or LOC103654691 or LOC103630229 or GRMZM2G151087 or LOC103630229 or LOC100283153 or LOC103628476 or LOC100281695 or LOC103628476 or LOC100193367 or LOC103628476 or LOC100284299 or LOC103628476 or LOC103654691 or LOC103628476 or GRMZM2G151087 or LOC103628476 or LOC100283153 or LOC100281695 or LOC100193367 or LOC100281695 or LOC100284299 or LOC100281695 or LOC103654691 or LOC100281695 or GRMZM2G151087 or LOC100281695 or LOC100283153 or LOC100193367 or LOC100284299 or LOC100193367 or LOC103654691 or LOC100193367 or GRMZM2G151087 or LOC100193367 or LOC100283153 or LOC100284299 or LOC103654691 or LOC100284299 or GRMZM2G151087 or LOC100284299 or LOC100283153 or LOC103654691 or GRMZM2G151087 or LOC103654691 or LOC100283153 or GRMZM2G151087 or LOC100283153.
- (3R)-3-Hydroxyacyl-CoA → (3S)-3-Hydroxyacyl-CoA in the  Bundle Sheath Peroxisome. MR01036[x], no gene assigned.